Model Exported from COBRA Toolbox (ashi198/GSMM_internship): genome-scale metabolic model of an organism or community that the file does not name
File gap_filled_raven.xml in the GitHub repository ashi198/GSMM_internship.

The model has 2207 reactions, 2289 metabolites and 937 genes. Metabolites by compartment: unknownCompartment1 2289.

Subsystems (reactions, genes):
- Reactions with no subsystem: 228, 234
- Purine metabolism: 96, 79
- Amino sugar and nucleotide sugar metabolism: 73, 65
- Pyrimidine metabolism: 68, 48
- Methane metabolism: 49, 56
- Cysteine and methionine metabolism: 49, 41
- Glycine, serine and threonine metabolism: 49, 56
- O-Antigen nucleotide sugar biosynthesis: 48, 36
- Pyruvate metabolism: 46, 64
- Fatty acid biosynthesis: 45, 22
- Arginine and proline metabolism: 43, 33
- Pentose phosphate pathway: 41, 59
- Folate biosynthesis: 41, 38
- Porphyrin metabolism: 40, 30
- Glyoxylate and dicarboxylate metabolism: 39, 62
- Glycolysis / Gluconeogenesis: 39, 54
- Carbon fixation pathways in prokaryotes: 38, 55
- Butanoate metabolism: 38, 56
- Fructose and mannose metabolism: 37, 51
- Lipopolysaccharide biosynthesis: 36, 23
- Fatty acid degradation: 34, 14
- Alanine, aspartate and glutamate metabolism: 33, 41
- D-Amino acid metabolism: 32, 24
- Phenylalanine metabolism: 32, 42
- Pentose and glucuronate interconversions: 32, 33
- Benzoate degradation: 31, 30
- Galactose metabolism: 31, 34
- Propanoate metabolism: 30, 41
- Tyrosine metabolism: 30, 31
- Nicotinate and nicotinamide metabolism: 29, 35
- Phenylalanine, tyrosine and tryptophan biosynthesis: 29, 27
- Aminobenzoate degradation: 29, 30
- Starch and sucrose metabolism: 28, 45
- Arginine biosynthesis: 27, 33
- Xylene degradation: 27, 18
- Glycerophospholipid metabolism: 27, 20
- Lysine biosynthesis: 26, 25
- Aminoacyl-tRNA biosynthesis: 25, 24
- Drug metabolism - other enzymes: 25, 12
- Terpenoid backbone biosynthesis: 24, 15
- Valine, leucine and isoleucine degradation: 24, 23
- Sulfur metabolism: 24, 28
- One carbon pool by folate: 22, 16
- Carbon fixation in photosynthetic organisms: 21, 21
- Valine, leucine and isoleucine biosynthesis: 21, 13
- Tryptophan metabolism: 21, 25
- Thiamine metabolism: 21, 20
- Glycerolipid metabolism: 20, 25
- Ubiquinone and other terpenoid-quinone biosynthesis: 20, 26
- Citrate cycle (TCA cycle): 19, 27
- Ascorbate and aldarate metabolism: 19, 29
- Fatty acid elongation: 19, 10
- Toluene degradation: 19, 17
- Polyketide sugar unit biosynthesis: 19, 15
- Nitrogen metabolism: 18, 29
- Lysine degradation: 18, 25
- Chlorocyclohexane and chlorobenzene degradation: 18, 11
- Riboflavin metabolism: 17, 20
- Vitamin B6 metabolism: 17, 18
- Histidine metabolism: 17, 22
- Glutathione metabolism: 16, 20
- Pantothenate and CoA biosynthesis: 15, 24
- Taurine and hypotaurine metabolism: 15, 18
- Peptidoglycan biosynthesis: 15, 12
- Biosynthesis of various other secondary metabolites: 15, 7
- Biosynthesis of 12-, 14- and 16-membered macrolides: 15, 5
- Biotin metabolism: 15, 12
- Teichoic acid biosynthesis: 15, 14
- Naphthalene degradation: 14, 14
- Cyanoamino acid metabolism: 13, 9
- Chloroalkane and chloroalkene degradation: 13, 12
- Biosynthesis of type II polyketide products: 13, 10
- Inositol phosphate metabolism: 12, 12
- Phenazine biosynthesis: 12, 11
- Glucosinolate biosynthesis: 12, 3
- Sphingolipid metabolism: 12, 16
- Selenocompound metabolism: 12, 16
- Biosynthesis of type II polyketide backbone: 12, 5
- Fluorobenzoate degradation: 12, 8
- Phosphonate and phosphinate metabolism: 11, 11
- Dioxin degradation: 10, 5
- beta-Alanine metabolism: 10, 20
- Polycyclic aromatic hydrocarbon degradation: 10, 10
- Steroid hormone biosynthesis: 10, 4
- Geraniol degradation: 10, 14
- Streptomycin biosynthesis: 9, 16
- Monobactam biosynthesis: 9, 15
- Biosynthesis of various antibiotics: 9, 14
- Biosynthesis of siderophore group nonribosomal peptides: 9, 7
- Acarbose and validamycin biosynthesis: 9, 15
- Biosynthesis of enediyne antibiotics: 9, 8
- Novobiocin biosynthesis: 8, 9
- Styrene degradation: 8, 12
- Ethylbenzene degradation: 8, 8
- Prodigiosin biosynthesis: 8, 15
- Atrazine degradation: 7, 7
- C5-Branched dibasic acid metabolism: 7, 10
- Caprolactam degradation: 7, 13
- Steroid degradation: 7, 8
- Phenylpropanoid biosynthesis: 6, 3
- Furfural degradation: 6, 7
- Biosynthesis of vancomycin group antibiotics: 6, 9
- Glycosaminoglycan degradation: 6, 11
- Nitrotoluene degradation: 6, 11
- Drug metabolism - cytochrome P450: 6, 5
- Lipoic acid metabolism: 6, 3
- Monoterpenoid biosynthesis: 5, 3
- alpha-Linolenic acid metabolism: 5, 2
- Stilbenoid, diarylheptanoid and gingerol biosynthesis: 5, 2
- Exchange and demand reactions: 5, 0
- Biosynthesis of various plant secondary metabolites: 4, 4
- Indole alkaloid biosynthesis: 4, 6
- Tropane, piperidine and pyridine alkaloid biosynthesis: 4, 10
- Biosynthesis of unsaturated fatty acids: 4, 6
- Arachidonic acid metabolism: 4, 3
- Ether lipid metabolism: 4, 2
- Biosynthesis of ansamycins: 4, 5
- Tetracycline biosynthesis: 4, 7
- Metabolism of xenobiotics by cytochrome P450: 4, 10
- Arabinogalactan biosynthesis - Mycobacterium: 4, 3
- Isoquinoline alkaloid biosynthesis: 3, 7
- Retinol metabolism: 3, 5
- Limonene and pinene degradation: 3, 4
- Clavulanic acid biosynthesis: 3, 3
- Carbapenem biosynthesis: 2, 2
- Neomycin, kanamycin and gentamicin biosynthesis: 2, 4
- Zeatin biosynthesis: 2, 2
- Linoleic acid metabolism: 2, 2
- Biosynthesis of various alkaloids: 2, 1
- Glycosphingolipid biosynthesis - globo and isoglobo series: 2, 6
- Insect hormone biosynthesis: 2, 3
- Lipoarabinomannan (LAM) biosynthesis: 2, 2
- Aflatoxin biosynthesis: 1, 4
- Betalain biosynthesis: 1, 1
- Benzoxazinoid biosynthesis: 1, 2
- Mannose type O-glycan biosynthesis: 1, 1
- Glycosphingolipid biosynthesis - ganglio series: 1, 4
- Penicillin and cephalosporin biosynthesis: 1, 2
- Caffeine metabolism: 1, 1
- Diterpenoid biosynthesis: 1, 1
- Staurosporine biosynthesis: 1, 1
- Carotenoid biosynthesis: 1, 5
- Flavonoid biosynthesis: 1, 0
- Sesquiterpenoid and triterpenoid biosynthesis: 1, 0